A KEGG organism pathway
Organism: Agathobacter rectalis M104/1 (Prokaryotes > Bacteria > Clostridia > Agathobacter)
Projected from a reference pathway through KEGG orthologs, so not all of it need apply to this organism.

## Genes
ERE_31690: Beta-galactosidase/beta-glucuronidase [K01190; EC 3.2.1.23]
ERE_31700: Beta galactosidase small chain. [K01190; EC 3.2.1.23]
ERE_17840: Beta-galactosidase/beta-glucuronidase [K01190; EC 3.2.1.23]
ERE_00680: Beta-galactosidase/beta-glucuronidase [K01190; EC 3.2.1.23]
ERE_31830: Beta-galactosidase/beta-glucuronidase [K01190; EC 3.2.1.23]

Name of this pathway: Other glycan degradation - Agathobacter rectalis M104/1
KEGG pathway era00511
Class: Metabolism > Glycan biosynthesis and metabolism
